1496.3138.PATRIC.KEGGprot.bhi (csbl/cdifficile_diet_interactions): Glutathione metabolism
Organism: an organism or community that the file does not name
8 reactions and 8 genes.
The model file names no subsystems; reactions are grouped by the subsystem or pathway that their identifiers have in BiGG, VMH, KEGG or MetaCyc, so a group may be only a fragment of its pathway.
Identifiers like cdf:CD630_08900 are KEGG genes, often of other species, which seem to stand in for this genome's matching genes.

1. S-adenosylmethioninamine:cadaverine 3-aminopropyltransferase, EC 2.5.1.16
   Cadaverine + S-Adenosylmethioninamine ⇌ Aminopropylcadaverine + H+ + 5-Methylthioadenosine  (cytosol)
   Genes: cdf:CD630_08900

2. (5-Glutamyl)-peptide:amino-acid 5-glutamyltransferase, EC 2.3.2.2
   R-S-Glutathione + H2O ⇌ R-S-Cysteinylglycine + L-Glutamate  (cytosol)
   Genes: cdf:CD630_15340

3. Glutathione Gamma-Glutamylaminopeptidase, EC 2.3.2.2, 3.4.19.13
   H2O + GSH ⇌ L-Glutamate + Cys-Gly  (cytosol)
   Genes: cdf:CD630_15340

4. L-cysteinylglycine dipeptidase, EC 3.4.11.1, 3.4.11.2, 3.4.11.23
   Cys-Gly + H2O ⇌ Glycine + L-Cysteine  (cytosol)
   Genes: cdf:CD630_07080 or fla:SY85_08705 or cdc:CD196_1162 or ise:JBKA6_1364

5. Cytosol Aminopeptidase, EC 3.4.11.1, 3.4.11.2, 3.4.11.23
   R-S-Cysteinylglycine + H2O ⇌ Glycine + R-S-Alanine  (cytosol)
   Genes: cdf:CD630_07080 or fla:SY85_08705 or cdc:CD196_1162 or ise:JBKA6_1364

6. Glutathione:L-Amino-Acid 5-Glutamyltransferase, EC 2.3.2.2
   L-Amino acid + GSH ⇌ (5-L-Glutamyl)-L-amino acid + Cys-Gly  (cytosol)
   Genes: cdf:CD630_15340

7. Glutathione Reductase (Nadph), EC 1.6.4.2, 1.8.1.7
   Oxidized glutathione + NADPH + H+ ⇌ NADP + 2 GSH  (cytosol)
   Genes: llm:llmg_2331

8. GLUTATHIONE PEROXIDASE 6, EC 1.11.1.9
   H2O2 + 2 GSH → 2 H2O + Oxidized glutathione  (cytosol)
   Genes: hyh:D3Y59_01250

Genes: cdf:CD630_08900, cdf:CD630_07080, fla:SY85_08705, cdc:CD196_1162, ise:JBKA6_1364, cdf:CD630_15340, llm:llmg_2331, hyh:D3Y59_01250